Organism: Rattus norvegicus
Category: Metabolic

## Reactions
1. NADH + Dihydroxyacetone phosphate + Hydrogen Ion => NAD + Glycerol 3-phosphate; catalysed by Glycerol-3-phosphate dehydrogenase [NAD(+)], cytoplasmic (Gpd1l)
2. Nonadecanoyl-CoA + Glycerol 3-phosphate => Coenzyme A + LPA(19:0/0:0); catalysed by Glycerol-3-phosphate acyltransferase 2, mitochondrial (Gpat2)
3. Transport: LPA(19:0/0:0) [Mitochondrial Outer Membrane] => LPA(19:0/0:0) [Endoplasmic Reticulum Membrane]
4. Anteisoheneicosanoyl-CoA + LPA(19:0/0:0) => Coenzyme A + PA(19:0/a-21:0); catalysed by 1-acylglycerol-3-phosphate O-acyltransferase 1
5. Water + PA(19:0/a-21:0) => DG(19:0/a-21:0/0:0) + Phosphate; catalysed by Lipin 2
6. Anteisotridecanoyl-CoA + DG(19:0/a-21:0/0:0) => Coenzyme A + TG(19:0/a-21:0/a-13:0); catalysed by Diacylglycerol O-acyltransferase (Dgat1)

## Linked pathways
Glycolysis via Dihydroxyacetone phosphate

## Proteins
Glycerol-3-phosphate dehydrogenase [NAD(+)] (Gpd1l, D3ZAP9); Glycerol-3-phosphate acyltransferase 2, mitochondrial (Gpat2, D3ZI76); 1-acylglycerol-3-phosphate O-acyltransferase 1; Lipin 2; Diacylglycerol O-acyltransferase 1 (Dgat1, Q9ERM3)

## Metabolites
Anteisoheneicosanoyl-CoA; Anteisotridecanoyl-CoA; Coenzyme A; DG(19:0/a-21:0/0:0); Dihydroxyacetone phosphate; Glycerol 3-phosphate; Hydrogen Ion; LPA(19:0/0:0); NAD; NADH; Nonadecanoyl-CoA; PA(19:0/a-21:0); Phosphate; TG(19:0/a-21:0/a-13:0); Water

## Description
A triglyceride (TG, triacylglycerol, TAG, or triacylglyceride) is an ester derived from glycerol and three fatty acids. Triglycerides are the main constituents of body fat in humans and other animals, as well as vegetable fat. They are also present in the blood to enable the bidirectional transference of adipose fat and blood glucose from the liver, and are a major component of human skin oils (Wikipedia). De novo biosynthesis of triglycerides is also known as the phosphatidic acid pathway, and it is mainly associated with the liver and adipose tissue. All membrane-localized enzymes are coloured dark green in the image. First, dihydroxyacetone phosphate (or glycerone phosphate) from glycolysis is used by the cytosolic enzyme glycerol-3-phosphate dehydrogenase [NAD(+)] to synthesize sn-glycerol 3-phosphate. Second, the mitochondrial outer membrane enzyme glycerol-3-phosphate acyltransferase esterifies an acyl-group to the sn-1 position of sn-glycerol 3-phosphate to form 1-acyl-sn-glycerol 3-phosphate (lysophosphatidic acid or LPA). The next three steps are localized to the endoplasmic reticulum membrane. The enzyme 1-acyl-sn-glycerol-3-phosphate acyltransferase converts LPA into phosphatidic acid (1,2-diacyl-sn-glycerol 3-phosphate) by esterifying an acyl-group to the sn-2 position of the glycerol backbone. Next, magnesium-dependent phosphatidate phosphatase catalyzes the conversion of phosphatidic acid into diacylglycerol. Last, the enzyme diacylglycerol O-acyltransferase synthesizes triacylglycerol from diacylglycerol and a fatty acyl-CoA.

Pathway: De Novo Triacylglycerol Biosynthesis TG(19:0/a-21:0/a-13:0) (SMP0105272, PW106313)